Organism: Bos taurus
Category: Metabolic
Propagated by homology from PW036105

## Summary
A triglyceride (TG, triacylglycerol, TAG, or triacylglyceride) is an ester derived from glycerol and three fatty acids. Triglycerides are the main constituents of body fat in humans and other animals, as well as vegetable fat. They are also present in the blood to enable the bidirectional transference of adipose fat and blood glucose from the liver, and are a major component of human skin oils. (Wikipedia) De novo biosynthesis of triglycerides is also known as the phosphatidic acid pathway, and it is mainly associated with the liver and adipose tissue. All membrane-localized enzymes are coloured dark green in the image. First, dihydroxyacetone phosphate (or glycerone phosphate) from glycolysis is used by the cytosolic enzyme glycerol-3-phosphate dehydrogenase [NAD(+)] to synthesize sn-glycerol 3-phosphate. Second, the mitochondrial outer membrane enzyme glycerol-3-phosphate acyltransferase esterifies an acyl-group to the sn-1 position of sn-glycerol 3-phosphate to form 1-acyl-sn-glycerol 3-phosphate (lysophosphatidic acid or LPA). The next three steps are localized to the endoplasmic reticulum membrane. The enzyme 1-acyl-sn-glycerol-3-phosphate acyltransferase converts LPA into phosphatidic acid (1,2-diacyl-sn-glycerol 3-phosphate) by esterifying an acyl-group to the sn-2 position of the glycerol backbone. Next, magnesium-dependent phosphatidate phosphatase catalyzes the conversion of phosphatidic acid into diacylglycerol. Last, the enzyme diacylglycerol O-acyltransferase synthesizes triacylglycerol from diacylglycerol and a fatty acyl-CoA.

## Proteins
Glycerol-3-phosphate dehydrogenase [NAD(+)], cytoplasmic (GPD1, Q5EA88)

## Metabolites
Adrenoyl-CoA; Coenzyme A; DG(20:3(8Z,11Z,14Z)/22:4(7Z,10Z,13Z,16Z)/0:0); Dihomo-γ-Linolenoyl-CoA; Dihydroxyacetone phosphate; Docosadienoyl-CoA; Glycerol 3-phosphate; Hydrogen Ion; LysoPA(20:3(8Z,11Z,14Z)/0:0); NAD; NADH; PA(20:3(8Z,11Z,14Z)/22:4(7Z,10Z,13Z,16Z)); Phosphate; TG(20:3(8Z,11Z,14Z)/22:4(7Z,10Z,13Z,16Z)/22:2(13Z,16Z)); Water

## Reactions among these elements
1. Dihydroxyacetone phosphate + NADH => Glycerol 3-phosphate + NAD; enzyme: Glycerol-3-phosphate dehydrogenase [NAD(+)], cytoplasmic (GPD1)
2. Dihomo-γ-Linolenoyl-CoA + Glycerol 3-phosphate => Coenzyme A + LysoPA(20:3(8Z,11Z,14Z)/0:0); enzyme: Glycerol-3-phosphate acyltransferase (GNPAT)
3. LysoPA(20:3(8Z,11Z,14Z)/0:0) + Adrenoyl-CoA => Coenzyme A + PA(20:3(8Z,11Z,14Z)/22:4(7Z,10Z,13Z,16Z)); enzyme: 1-Acyl-sn-glycerol-3-phosphate acyltransferase (AGPAT1)
4. PA(20:3(8Z,11Z,14Z)/22:4(7Z,10Z,13Z,16Z)) + Water => DG(20:3(8Z,11Z,14Z)/22:4(7Z,10Z,13Z,16Z)/0:0) + Phosphate; enzyme: Phosphatidate phosphatase
5. DG(20:3(8Z,11Z,14Z)/22:4(7Z,10Z,13Z,16Z)/0:0) + Docosadienoyl-CoA => TG(20:3(8Z,11Z,14Z)/22:4(7Z,10Z,13Z,16Z)/22:2(13Z,16Z)) + Coenzyme A; enzyme: Diacylglycerol O-acyltransferase

Pathway: De Novo Triacylglycerol Biosynthesis TG(20:3(8Z,11Z,14Z)/22:4(7Z,10Z,13Z,16Z)/22:2(13Z,16Z)) (PW162391)